Fatty acid activation in an organism or community that the file does not name
Subsystem of SRR9274822.asm1 (Gibbons-Lab/2021_microbiome_course_data), a genome-scale metabolic model of an organism or community that the file does not name. It holds 7 reactions and 6 genes.
The model file names no subsystems; reactions are grouped by the subsystem or pathway that their identifiers have in BiGG, VMH, KEGG or MetaCyc, so a group may be only a fragment of its pathway.

1. Fatty acid  CoA ligase  hexadecanoate, EC 6.2.1.3
   ATP + CoA + Hexadecanoate (n-C16:0) => AMP + Palmitoyl-CoA (n-C16:0CoA) + Diphosphate  (cytosol)
   Genes: k141_10_17 or k141_19_15 or k141_30_82 or k141_61_23 or k141_9_7
   Rhea 30751, 30752; KEGG R01280; MetaNetX MNXR99153

2. Fatty acid  CoA ligase  hexadecenoate
   ATP + CoA + Hexadecenoate (n-C16:1) => AMP + Hexadecenoyl-CoA (n-C16:1CoA) + Diphosphate  (cytosol)
   Genes: k141_10_17 or k141_19_15 or k141_30_82 or k141_61_23 or k141_9_7
   MetaNetX MNXR99156

3. Fatty acid  CoA ligase  octadecanoate, EC 6.2.1.3
   ATP + CoA + Octadecanoate (n-C18:0) => AMP + Diphosphate + Stearoyl-CoA (n-C18:0CoA)  (cytosol)
   Genes: k141_10_17 or k141_19_15 or k141_30_82 or k141_61_23 or k141_9_7
   Rhea 33615, 33616; MetaNetX MNXR99164

4. Fatty acid  CoA ligase  octadecenoate
   ATP + CoA + Octadecenoate (n-C18:1) => AMP + Octadecenoyl-CoA (n-C18:1CoA) + Diphosphate  (cytosol)
   Genes: k141_10_17 or k141_19_15 or k141_30_82 or k141_61_23 or k141_62_165 or k141_9_7
   MetaNetX MNXR99168

5. Fatty-acid--CoA ligase
   ATP + CoA + Vaccenic acid => AMP + Diphosphate + Vaccenyl coenzyme A  (cytosol)
   Genes: k141_19_15 or k141_61_23
   MetaNetX MNXR99170

6. Linoleic acid:CoA ligase (AMP-forming), EC 6.2.1.3
   ATP + CoA + Linoleic acid (all cis C18:2) n-6 => AMP + Linoleic coenzyme A + Diphosphate  (cytosol)
   Genes: k141_10_17 or k141_19_15 or k141_30_82 or k141_61_23 or k141_9_7
   Rhea 33651, 33652; MetaNetX MNXR99175

7. Fatty-acid--CoA ligase (octanoate), EC 6.2.1.3
   ATP + CoA + Octanoate (n-C8:0) => AMP + Octanoyl-CoA (n-C8:0CoA) + Diphosphate  (cytosol)
   Genes: k141_10_17 or k141_19_15 or k141_30_82 or k141_61_23 or k141_9_7
   Rhea 33631, 33632; MetaNetX MNXR99205